Methionine and cysteine metabolism in Enterococcus faecalis TX1322
Subsystem of AGORA 1.03 Enterococcus faecalis TX1322, a genome-scale metabolic model of Enterococcus faecalis TX1322. It holds 12 reactions and 15 genes.

1. S-adenosylhomocysteine nucleosidase reversible (AHCYSNS_r), EC 3.2.2.9
   S-Adenosyl-L-homocysteine + Water <-> Adenine + S-Ribosyl-L-homocysteine  (cytosol)
   Genes: 525278.3.peg.1040

2. S-ribosylhomocysteine cleavage enzyme (RHCCE), EC 4.4.1.21
   S-Ribosyl-L-homocysteine -> 4,5-dihydroxy-2,3-pentanedione + L-homocysteine  (cytosol)
   Genes: 525278.3.peg.879

3. Cystathionine Beta-Synthase (CYSTS), EC 4.2.1.22
   L-homocysteine + L-serine -> L-cystathionine + Water  (cytosol)
   Genes: 525278.3.peg.2440

4. Cystathionine G-Lyase (CYSTGL), EC 4.4.1.1
   L-cystathionine + Water -> 2-Oxobutanoate + L-cysteine + Ammonium  (cytosol)
   Genes: 525278.3.peg.2439

5. Cysteine Desulfhydrase (CYSDS), EC 4.4.1.1, 4.4.1.28, 4.4.1.8
   L-cysteine + Water -> Hydrogen sulfide + Ammonium + pyruvate  (cytosol)
   Genes: 525278.3.peg.2004 or 525278.3.peg.2439

6. cysteine synthase (CYSS), EC 2.5.1.47, 2.5.1.65
   O-Acetyl-L-serine + Hydrogen sulfide -> acetate + L-cysteine + proton  (cytosol)
   Genes: 525278.3.peg.2440 or 525278.3.peg.514

7. cysteine synthase (Thiosulfate) (CYSS3r)
   O-Acetyl-L-serine + Reduced thioredoxin + thiosulfate(2-) <-> acetate + L-cysteine + proton + Sulfite + Oxidized thioredoxin  (cytosol)
   Genes: 525278.3.peg.2440 or 525278.3.peg.514

8. cystathionine b-lyase (CYSTL), EC 4.4.1.8
   L-cystathionine + Water -> L-homocysteine + Ammonium + pyruvate  (cytosol)
   Genes: 525278.3.peg.2004

9. 5 methyltetrahydropteroyltriglutamate homocysteine S methyltransferase (MTHPTGHM)
   5 Methyltetrahydropteroyltri L glutamate + L-homocysteine -> L-methionine + Tetrahydropteroyltri L glutamate  (cytosol)

10. Methionine Adenosyltransferase (METAT), EC 2.5.1.6
   ATP + Water + L-methionine -> S-Adenosyl-L-methionine + hydrogenphosphate + Diphosphate  (cytosol)
   Genes: 525278.3.peg.1644

11. Serine acetyltransferase (EC 2.3.1.30) (SERATi)
   Acetyl-CoA + L-serine -> O-Acetyl-L-serine + Coenzyme A  (cytosol)
   Genes: 525278.3.peg.2292 or 525278.3.peg.2637 or 525278.3.peg.925 or 525278.3.peg.988

12. L-Serine Ammonia-Lyase Ec:4.3.1.17 (r0060)
   L-serine -> Ammonium + pyruvate  (cytosol)
   Genes: (525278.3.peg.1018 and 525278.3.peg.1019) or (525278.3.peg.2588 and 525278.3.peg.2589)